A KEGG organism pathway
Organism: Pedobacter sp. PACM 27299 (Prokaryotes > Bacteria > Bacteroidota > Pedobacter) (part 4 of 7)
Derived from the reference map by orthology, which does not show that the pathway is active here.

Reaction sequence 57 (genes listed for only part of it):
Step 1: L-Tryptophan <=> L-Formylkynurenine. L-Tryptophan + Oxygen <=> L-Formylkynurenine (R00678, EC 1.13.11.11). Catalysed by tryptophan 2,3-dioxygenase: AQ505_24790.
Step 2: L-Formylkynurenine <=> L-Kynurenine. Reaction R01959. No gene is listed for this step.
Step 3: L-Kynurenine <=> 3-Hydroxy-L-kynurenine. Reaction R01960. No gene is listed for this step.
Step 4: 3-Hydroxy-L-kynurenine <=> 3-Hydroxyanthranilate. 3-Hydroxy-L-kynurenine + H2O <=> 3-Hydroxyanthranilate + L-Alanine (R02668, EC 3.7.1.3). Catalysed by kynureninase: AQ505_10340.
Step 5: 3-Hydroxyanthranilate <=> 2-Amino-3-carboxymuconate semialdehyde. Reaction R02665. No gene is listed for this step.
Step 6: 2-Amino-3-carboxymuconate semialdehyde <=> Quinolinate. Quinolinate + H2O <=> 2-Amino-3-carboxymuconate semialdehyde (R04293). Non-enzymatic.
Step 7: Quinolinate <=> Nicotinate D-ribonucleotide. Reaction R03348 (AQ505_21690), as in step 3 of reaction sequence 19.
Step 8: Nicotinate D-ribonucleotide <=> Deamino-NAD+. Reaction R03005 (AQ505_00970), as in step 4 of reaction sequence 19.
Step 9: Deamino-NAD+ <=> NAD+. Reaction R00257 (AQ505_24265), as in step 5 of reaction sequence 19.

Reaction sequence 58 (genes listed for only part of it):
Step 1: D-Glucuronate <=> D-Fructuronate (R01482, EC 5.3.1.12). Catalysed by glucuronate isomerase: AQ505_14780.
Step 2: D-Fructuronate <=> D-Mannonate. Reaction R02454. No gene is listed for this step.
Step 3: D-Mannonate <=> 2-Dehydro-3-deoxy-D-gluconate. D-Mannonate <=> 2-Dehydro-3-deoxy-D-gluconate + H2O (R05606, EC 4.2.1.8). Catalysed by mannonate dehydratase: AQ505_14660.
Step 4: 2-Dehydro-3-deoxy-D-gluconate <=> 2-Dehydro-3-deoxy-6-phospho-D-gluconate. Reaction R01541 (AQ505_14775, AQ505_22370), as in step 4 of reaction sequence 23.
Step 5: 2-Dehydro-3-deoxy-6-phospho-D-gluconate <=> Pyruvate + D-Glyceraldehyde 3-phosphate. Reaction R05605 (AQ505_14770), as in step 5 of reaction sequence 23.

Reaction sequence 59 (genes listed for only part of it):
Step 1: L-Tyrosine <=> 3-(4-Hydroxyphenyl)pyruvate. L-Tyrosine + 2-Oxoglutarate <=> 3-(4-Hydroxyphenyl)pyruvate + L-Glutamate (R00734, EC 2.6.1.1, 2.6.1.9). Catalysed by aspartate aminotransferase: AQ505_00950, AQ505_07610, AQ505_20385; histidinol-phosphate aminotransferase: AQ505_05360.
Step 2: 3-(4-Hydroxyphenyl)pyruvate <=> Homogentisate. 3-(4-Hydroxyphenyl)pyruvate + Oxygen <=> Homogentisate + CO2 (R02521, EC 1.13.11.27). Catalysed by 4-hydroxyphenylpyruvate dioxygenase: AQ505_04960.
Step 3: Homogentisate <=> 4-Maleylacetoacetate. Homogentisate + Oxygen <=> 4-Maleylacetoacetate (R02519, EC 1.13.11.5). Catalysed by homogentisate 1,2-dioxygenase: AQ505_04965.
Step 4: 4-Maleylacetoacetate <=> 4-Fumarylacetoacetate. Reaction R03181. No gene is listed for this step.
Step 5: 4-Fumarylacetoacetate <=> Acetoacetate + Fumarate. Acetoacetate + Fumarate <=> 4-Fumarylacetoacetate + H2O (R01364, EC 3.7.1.2). Catalysed by fumarylacetoacetate (FAA) hydrolase: AQ505_04970.

Reaction sequence 60 (genes listed for only part of it):
Step 1: D-Fructose 6-phosphate <=> D-Glucosamine 6-phosphate. L-Glutamine + D-Fructose 6-phosphate <=> L-Glutamate + D-Glucosamine 6-phosphate (R00768, EC 2.6.1.16). Catalysed by glutamine---fructose-6-phosphate transaminase (isomerizing): AQ505_25465.
Step 2: D-Glucosamine 6-phosphate <=> alpha-D-Glucosamine 1-phosphate. Reaction R02060. No gene is listed for this step.
Step 3: alpha-D-Glucosamine 1-phosphate <=> N-Acetyl-alpha-D-glucosamine 1-phosphate. Reaction R05332. No gene is listed for this step.
Step 4: N-Acetyl-alpha-D-glucosamine 1-phosphate <=> UDP-N-acetyl-alpha-D-glucosamine. Reaction R00416. No gene is listed for this step.
Step 5: UDP-N-acetyl-alpha-D-glucosamine <=> UDP-N-acetyl-3-(1-carboxyvinyl)-D-glucosamine. Phosphoenolpyruvate + UDP-N-acetyl-alpha-D-glucosamine <=> UDP-N-acetyl-3-(1-carboxyvinyl)-D-glucosamine + Orthophosphate (R00660, EC 2.5.1.7). Catalysed by UDP-N-acetylglucosamine 1-carboxyvinyltransferase: AQ505_20830.
Step 6: UDP-N-acetyl-3-(1-carboxyvinyl)-D-glucosamine <=> UDP-N-acetylmuramate. UDP-N-acetylmuramate + NAD+ <=> UDP-N-acetyl-3-(1-carboxyvinyl)-D-glucosamine + NADH + H+ (R03191, EC 1.3.1.98). Catalysed by UDP-N-acetylmuramate dehydrogenase: AQ505_02985. Alternatively: UDP-N-acetylmuramate + NADP+ <=> UDP-N-acetyl-3-(1-carboxyvinyl)-D-glucosamine + NADPH + H+ (R03192, EC 1.3.1.98). Catalysed by UDP-N-acetylmuramate dehydrogenase: AQ505_02985.

Reaction sequence 61:
Step 1: Chorismate <=> Prephenate (R01715, EC 5.4.99.5). Catalysed by chorismate mutase: AQ505_20360.
Step 2: Prephenate <=> Phenylpyruvate. Prephenate <=> Phenylpyruvate + H2O + CO2 (R01373, EC 4.2.1.51). Catalysed by prephenate dehydratase: AQ505_20355.
Step 3: Phenylpyruvate <=> L-Phenylalanine. L-Phenylalanine + 2-Oxoglutarate <=> Phenylpyruvate + L-Glutamate (R00694, EC 2.6.1.1, 2.6.1.9). Catalysed by aspartate aminotransferase: AQ505_00950, AQ505_07610, AQ505_20385; histidinol-phosphate aminotransferase: AQ505_05360.

Reaction sequence 62 (genes listed for only part of it):
Step 1: Phosphoenolpyruvate <=> (2R)-O-Phospho-3-sulfolactate. (2R)-O-Phospho-3-sulfolactate <=> Sulfite + Phosphoenolpyruvate (R07476, EC 4.4.1.19). Catalysed by phosphosulfolactate synthase: AQ505_01190.
Step 2: (2R)-O-Phospho-3-sulfolactate <=> (2R)-3-Sulfolactate. (2R)-O-Phospho-3-sulfolactate + H2O <=> (2R)-3-Sulfolactate + Orthophosphate (R05789, EC 3.1.3.71). Catalysed by 2-phosphosulfolactate phosphatase: AQ505_24285.
Step 3: (2R)-3-Sulfolactate <=> 3-Sulfopyruvate. (2R)-3-Sulfolactate + NAD+ <=> 3-Sulfopyruvate + NADH + H+ (R07136, EC 1.1.1.37). Catalysed by malate dehydrogenase: AQ505_22650.
Step 4: 3-Sulfopyruvate <=> Sulfoacetaldehyde. Reaction R05774. No gene is listed for this step.
Step 5: Sulfoacetaldehyde <=> Coenzyme M. Reaction R09153. No gene is listed for this step.

Reaction sequence 63 (genes listed for only part of it):
Step 1: L-Methionine <=> S-Adenosyl-L-methionine. Orthophosphate + Diphosphate + S-Adenosyl-L-methionine <=> ATP + L-Methionine + H2O (R00177, EC 2.5.1.6). Catalysed by S-adenosylmethionine synthetase: AQ505_01430.
Step 2: S-Adenosyl-L-methionine <=> S-Adenosyl-L-homocysteine. Reaction R04858. No gene is listed for this step.
Step 3: S-Adenosyl-L-homocysteine <=> L-Homocysteine. S-Adenosyl-L-homocysteine + H2O <=> Adenosine + L-Homocysteine (R00192, EC 3.13.2.1). Catalysed by adenosylhomocysteinase: AQ505_03195.
Step 4: L-Serine + L-Homocysteine <=> L-Cystathionine. Reaction R01290 (AQ505_20835), as in step 1 of reaction sequence 43.

Reaction sequence 64 (genes listed for only part of it):
Step 1: Tetrahydrofolate <=> 5,10-Methylenetetrahydrofolate. 5,10-Methylenetetrahydrofolate + Glycine + H2O <=> Tetrahydrofolate + L-Serine (R00945, EC 2.1.2.1). Catalysed by glycine hydroxymethyltransferase: glyA (AQ505_02285), glyA (AQ505_15915).
Step 2: 5,10-Methylenetetrahydrofolate <=> 5,10-Methenyltetrahydrofolate. 5,10-Methylenetetrahydrofolate + NADP+ <=> 5,10-Methenyltetrahydrofolate + NADPH (R01220, EC 1.5.1.5). Catalysed by methylenetetrahydrofolate dehydrogenase (NADP+) / methenyltetrahydrofolate cyclohydrolase: AQ505_10480.
Step 3: 5,10-Methenyltetrahydrofolate <=> 10-Formyltetrahydrofolate. 5,10-Methenyltetrahydrofolate + H2O <=> 10-Formyltetrahydrofolate + H+ (R01655, EC 3.5.4.9). Catalysed by methylenetetrahydrofolate dehydrogenase (NADP+) / methenyltetrahydrofolate cyclohydrolase: AQ505_10480.
Step 4: 10-Formyltetrahydrofolate <=> Tetrahydrofolate. Reaction R00943. No gene is listed for this step.

Reaction sequence 65:
Step 1: Phosphoenolpyruvate <=> Oxaloacetate. Orthophosphate + Oxaloacetate <=> H2O + Phosphoenolpyruvate + CO2 (R00345, EC 4.1.1.31). Catalysed by phosphoenolpyruvate carboxylase: AQ505_00625.
Step 2: Oxaloacetate <=> L-Aspartate. L-Aspartate + 2-Oxoglutarate <=> Oxaloacetate + L-Glutamate (R00355, EC 2.6.1.1). Catalysed by aspartate aminotransferase: AQ505_00950, AQ505_07610, AQ505_20385.
Step 3: L-Aspartate <=> Oxaloacetate. Reaction R00355 (AQ505_00950, AQ505_07610, AQ505_20385), as in step 2 of reaction sequence 65.
Step 4: Oxaloacetate <=> Phosphoenolpyruvate. Reaction R00341 (AQ505_01445, AQ505_17205), as in step 1 of reaction sequence 12.

Reaction sequence 66:
Step 1: Propanoyl-CoA <=> (S)-Methylmalonyl-CoA. ATP + Propanoyl-CoA + HCO3- <=> ADP + Orthophosphate + (S)-Methylmalonyl-CoA (R01859, EC 6.4.1.3). Catalysed by propionyl-CoA carboxylase beta subunit: AQ505_23450.
Step 2: (S)-Methylmalonyl-CoA <=> (R)-Methylmalonyl-CoA. (R)-Methylmalonyl-CoA <=> (S)-Methylmalonyl-CoA (R02765, EC 5.1.99.1). Catalysed by methylmalonyl-CoA/ethylmalonyl-CoA epimerase: AQ505_19535.
Step 3: (R)-Methylmalonyl-CoA <=> Succinyl-CoA (R00833, EC 5.4.99.2). Catalysed by methylmalonyl-CoA mutase, N-terminal domain: AQ505_03545; methylmalonyl-CoA mutase, C-terminal domain: AQ505_00740.

Reaction sequence 67 (genes listed for only part of it):
Step 1: Pyruvate <=> (R)-2-Methylmalate. Reaction R07399. No gene is listed for this step.
Step 2: (R)-2-Methylmalate <=> 2-Methylmaleate. (R)-2-Methylmalate <=> 2-Methylmaleate + H2O (R03896, EC 4.2.1.35). Catalysed by 3-isopropylmalate/(R)-2-methylmalate dehydratase large subunit: AQ505_04390; 3-isopropylmalate/(R)-2-methylmalate dehydratase small subunit: AQ505_04385.
Step 3: 2-Methylmaleate <=> D-erythro-3-Methylmalate. 2-Methylmaleate + H2O <=> D-erythro-3-Methylmalate (R03898, EC 4.2.1.35). Catalysed by 3-isopropylmalate/(R)-2-methylmalate dehydratase large subunit: AQ505_04390; 3-isopropylmalate/(R)-2-methylmalate dehydratase small subunit: AQ505_04385.
Step 4: D-erythro-3-Methylmalate <=> 2-Oxobutanoate. 2-Oxobutanoate + CO2 + NADH + H+ <=> D-erythro-3-Methylmalate + NAD+ (R00994, EC 1.1.1.85). Catalysed by 3-isopropylmalate dehydrogenase: AQ505_04375.

Reaction sequence 68 (genes listed for only part of it):
Step 1: D-Galactose <=> alpha-D-Galactose (R10619, EC 5.1.3.3). Catalysed by aldose 1-epimerase: AQ505_13985, AQ505_20035.
Step 2: alpha-D-Galactose <=> alpha-D-Galactose 1-phosphate. ATP + alpha-D-Galactose <=> ADP + alpha-D-Galactose 1-phosphate (R01092, EC 2.7.1.6). Catalysed by galactokinase: AQ505_13980.
Step 3: alpha-D-Galactose 1-phosphate + UDP-glucose <=> UDP-alpha-D-galactose + D-Glucose 1-phosphate. Reaction R00955. No gene is listed for this step.
Step 4: UDP-alpha-D-galactose <=> UDP-glucose. UDP-glucose <=> UDP-alpha-D-galactose (R00291, EC 5.1.3.2). Catalysed by UDP-glucose 4-epimerase: AQ505_03515.

Reaction sequence 69 (genes listed for only part of it):
Step 1: GMP <=> Guanosine. GMP + H2O <=> Guanosine + Orthophosphate (R01227, EC 3.1.3.5). Catalysed by 5'-nucleotidase: AQ505_13740, AQ505_14750; 5'/3'-nucleotidase: AQ505_03940.
Step 2: Guanosine <=> Guanine. Guanosine + Orthophosphate <=> Guanine + alpha-D-Ribose 1-phosphate (R02147, EC 2.4.2.1). Catalysed by purine-nucleoside phosphorylase: AQ505_23415; purine/pyrimidine-nucleoside phosphorylase: AQ505_21225.
Step 3: Guanine <=> Xanthine. Guanine + H2O <=> Xanthine + Ammonia (R01676, EC 3.5.4.3). Catalysed by guanine deaminase: AQ505_22670.
Step 4: Xanthine <=> Urate. Reaction R02103 or R02107. No gene is listed for this step.

Reaction sequence 70 (genes listed for only part of it):
Step 1: 5-(2-Hydroxyethyl)-4-methylthiazole <=> 4-Methyl-5-(2-phosphooxyethyl)thiazole. Reaction R04448. No gene is listed for this step.
Step 2: New starting compound: 4-Amino-5-hydroxymethyl-2-methylpyrimidine <=> 4-Amino-2-methyl-5-(phosphooxymethyl)pyrimidine. ATP + 4-Amino-5-hydroxymethyl-2-methylpyrimidine <=> ADP + 4-Amino-2-methyl-5-(phosphooxymethyl)pyrimidine (R03471, EC 2.7.1.49). Catalysed by hydroxymethylpyrimidine/phosphomethylpyrimidine kinase: AQ505_18180.
Step 3: 4-Amino-2-methyl-5-(phosphooxymethyl)pyrimidine <=> 4-Amino-5-hydroxymethyl-2-methylpyrimidine diphosphate. Reaction R04509 (AQ505_18180), as in step 7 of reaction sequence 50.
Step 4: 4-Amino-5-hydroxymethyl-2-methylpyrimidine diphosphate + 4-Methyl-5-(2-phosphooxyethyl)thiazole <=> Thiamin monophosphate. 4-Amino-5-hydroxymethyl-2-methylpyrimidine diphosphate + 4-Methyl-5-(2-phosphooxyethyl)thiazole <=> Diphosphate + Thiamin monophosphate (R03223, EC 2.5.1.3). Catalysed by thiamine-phosphate pyrophosphorylase: AQ505_18175, AQ505_18185, AQ505_25540.

Reaction sequence 71 (genes listed for only part of it):
Step 1: 3-Phospho-D-glycerate <=> 3-Phosphonooxypyruvate. 3-Phospho-D-glycerate + NAD+ <=> 3-Phosphonooxypyruvate + NADH + H+ (R01513, EC 1.1.1.95). Catalysed by D-3-phosphoglycerate dehydrogenase / 2-oxoglutarate reductase: AQ505_02495, AQ505_09165, AQ505_24785.
Step 2: 3-Phosphonooxypyruvate <=> O-Phospho-L-serine. O-Phospho-L-serine + 2-Oxoglutarate <=> 3-Phosphonooxypyruvate + L-Glutamate (R04173, EC 2.6.1.52). Catalysed by phosphoserine aminotransferase: AQ505_09160, AQ505_21830.
Step 3: O-Phospho-L-serine <=> L-Serine. Reaction R00582. No gene is listed for this step.

Reaction sequence 72 (genes listed for only part of it):
Step 1: UDP-N-acetyl-alpha-D-glucosamine <=> UDP-N-acetyl-2-amino-2-deoxy-D-glucuronate. UDP-N-acetyl-alpha-D-glucosamine + 2 NAD+ + H2O <=> UDP-N-acetyl-2-amino-2-deoxy-D-glucuronate + 2 NADH + 2 H+ (R00421, EC 1.1.1.136). Catalysed by UDP-N-acetyl-D-glucosamine/UDP-N-acetyl-D-galactosamine dehydrogenase: AQ505_01940, AQ505_09840.
Step 2: UDP-N-acetyl-2-amino-2-deoxy-D-glucuronate <=> UDP-N-acetyl-D-galactosaminuronic acid. Reaction R08706. No gene is listed for this step.
Step 3: From the substrate of step 1: UDP-N-acetyl-alpha-D-glucosamine <=> UDP-N-acetyl-D-galactosamine. Reaction R00418. No gene is listed for this step.
Step 4: UDP-N-acetyl-D-galactosamine <=> UDP-N-acetyl-D-galactosaminuronic acid. UDP-N-acetyl-D-galactosamine + 2 NAD+ + H2O <=> UDP-N-acetyl-D-galactosaminuronic acid + 2 NADH + 2 H+ (R06894, EC 1.1.1.-). Catalysed by UDP-N-acetyl-D-glucosamine/UDP-N-acetyl-D-galactosamine dehydrogenase: AQ505_01940, AQ505_09840.

Reaction sequence 73 (genes listed for only part of it):
Step 1: Lycopene <=> delta-Carotene. Reaction R06963. No gene is listed for this step.
Step 2: delta-Carotene <=> alpha-Carotene (R06962, EC 5.5.1.19). Catalysed by lycopene beta-cyclase: AQ505_11335.
Step 3: alpha-Carotene <=> Zeinoxanthin. alpha-Carotene + 2 Reduced ferredoxin + H+ + Oxygen <=> Zeinoxanthin + 2 Oxidized ferredoxin + H2O (R07530, EC 1.14.15.24). Catalysed by beta-carotene 3-hydroxylase: AQ505_11340, AQ505_16675.
Step 4: Zeinoxanthin <=> Lutein. Reaction R07531. No gene is listed for this step.

Reaction sequence 74 (genes listed for only part of it):
Step 1: UDP-N,N'-diacetylbacillosamine <=> 2,4-Diacetamido-2,4,6-trideoxy-D-mannopyranose. Reaction R10187. No gene is listed for this step.
Step 2: 2,4-Diacetamido-2,4,6-trideoxy-D-mannopyranose <=> N,N'-Diacetyllegionaminate. 2,4-Diacetamido-2,4,6-trideoxy-D-mannopyranose + Phosphoenolpyruvate + H2O <=> N,N'-Diacetyllegionaminate + Orthophosphate (R10304, EC 2.5.1.101). Catalysed by N,N'-diacetyllegionaminate synthase: AQ505_02055.
Step 3: N,N'-Diacetyllegionaminate <=> CMP-N,N'-diacetyllegionaminate. CTP + N,N'-Diacetyllegionaminate <=> CMP-N,N'-diacetyllegionaminate + Diphosphate (R10182, EC 2.7.7.82). Catalysed by CMP-N,N'-diacetyllegionaminic acid synthase: AQ505_02070.

Further reactions:
* (S)-3-Hydroxyhexadecanoyl-CoA <=> 3-Oxopalmitoyl-CoA. (S)-3-Hydroxyhexadecanoyl-CoA + NAD+ <=> 3-Oxopalmitoyl-CoA + NADH + H+ (R04737, EC 1.1.1.35). Catalysed by 3-hydroxyacyl-CoA dehydrogenase: AQ505_02885.
* 3-Oxopalmitoyl-CoA <=> Tetradecanoyl-CoA + Acetyl-CoA. Tetradecanoyl-CoA + Acetyl-CoA <=> CoA + 3-Oxopalmitoyl-CoA (R03991, EC 2.3.1.16). Catalysed by acetyl-CoA acyltransferase: AQ505_02890.
* (S)-3-Hydroxytetradecanoyl-CoA <=> 3-Oxotetradecanoyl-CoA. (S)-3-Hydroxytetradecanoyl-CoA + NAD+ <=> 3-Oxotetradecanoyl-CoA + NADH (R04739, EC 1.1.1.35). Catalysed by 3-hydroxyacyl-CoA dehydrogenase: AQ505_02885.
* 3-Oxotetradecanoyl-CoA <=> Lauroyl-CoA + Acetyl-CoA. Lauroyl-CoA + Acetyl-CoA <=> CoA + 3-Oxotetradecanoyl-CoA (R03858, EC 2.3.1.16). Catalysed by acetyl-CoA acyltransferase: AQ505_02890.
* (S)-3-Hydroxydodecanoyl-CoA <=> 3-Oxododecanoyl-CoA. (S)-3-Hydroxydodecanoyl-CoA + NAD+ <=> 3-Oxododecanoyl-CoA + NADH + H+ (R04741, EC 1.1.1.35). Catalysed by 3-hydroxyacyl-CoA dehydrogenase: AQ505_02885.
* 3-Oxododecanoyl-CoA <=> Decanoyl-CoA + Acetyl-CoA. Decanoyl-CoA + Acetyl-CoA <=> CoA + 3-Oxododecanoyl-CoA (R04742, EC 2.3.1.16). Catalysed by acetyl-CoA acyltransferase: AQ505_02890.
* (S)-Hydroxydecanoyl-CoA <=> 3-Oxodecanoyl-CoA. (S)-Hydroxydecanoyl-CoA + NAD+ <=> 3-Oxodecanoyl-CoA + NADH + H+ (R04743, EC 1.1.1.35). Catalysed by 3-hydroxyacyl-CoA dehydrogenase: AQ505_02885.
* 3-Oxodecanoyl-CoA <=> Octanoyl-CoA + Acetyl-CoA. Octanoyl-CoA + Acetyl-CoA <=> CoA + 3-Oxodecanoyl-CoA (R03778, EC 2.3.1.16). Catalysed by acetyl-CoA acyltransferase: AQ505_02890.
* (S)-3-Hydroxyoctanoyl-CoA <=> 3-Oxooctanoyl-CoA. (S)-3-Hydroxyoctanoyl-CoA + NAD+ <=> 3-Oxooctanoyl-CoA + NADH + H+ (R04745, EC 1.1.1.35). Catalysed by 3-hydroxyacyl-CoA dehydrogenase: AQ505_02885.
* 3-Oxooctanoyl-CoA <=> Hexanoyl-CoA + Acetyl-CoA. Hexanoyl-CoA + Acetyl-CoA <=> CoA + 3-Oxooctanoyl-CoA (R04747, EC 2.3.1.16). Catalysed by acetyl-CoA acyltransferase: AQ505_02890.
* (S)-Hydroxyhexanoyl-CoA <=> 3-Oxohexanoyl-CoA. (S)-Hydroxyhexanoyl-CoA + NAD+ <=> 3-Oxohexanoyl-CoA + NADH + H+ (R04748, EC 1.1.1.35). Catalysed by 3-hydroxyacyl-CoA dehydrogenase: AQ505_02885.
* 3-Oxohexanoyl-CoA <=> Butanoyl-CoA + Acetyl-CoA. Acetyl-CoA + Butanoyl-CoA <=> CoA + 3-Oxohexanoyl-CoA (R01177, EC 2.3.1.16, 2.3.1.9). Catalysed by acetyl-CoA C-acetyltransferase: AQ505_06990; acetyl-CoA acyltransferase: AQ505_02890.
* Crotonoyl-CoA <=> (S)-3-Hydroxybutanoyl-CoA. (S)-3-Hydroxybutanoyl-CoA <=> Crotonoyl-CoA + H2O (R03026, EC 4.2.1.150). Catalysed by short-chain-enoyl-CoA hydratase: AQ505_00745.
* (S)-3-Hydroxybutanoyl-CoA <=> Acetoacetyl-CoA. (S)-3-Hydroxybutanoyl-CoA + NAD+ <=> Acetoacetyl-CoA + NADH + H+ (R01975, EC 1.1.1.35). Catalysed by 3-hydroxyacyl-CoA dehydrogenase: AQ505_02885.
* Acetoacetyl-CoA <=> Acetyl-CoA. 2 Acetyl-CoA <=> CoA + Acetoacetyl-CoA (R00238, EC 2.3.1.16, 2.3.1.9). Catalysed by acetyl-CoA C-acetyltransferase: AQ505_06990; acetyl-CoA acyltransferase: AQ505_02890.
* Delta7-Avenasterol <=> 5-Dehydroavenasterol. Delta7-Avenasterol + 2 Ferrocytochrome b5 + Oxygen + 2 H+ <=> 5-Dehydroavenasterol + 2 Ferricytochrome b5 + 2 H2O (R07486, EC 1.14.19.20). Catalysed by Delta7-sterol 5-desaturase: AQ505_09680, AQ505_15745.
* Episterol <=> 5-Dehydroepisterol. Episterol + 2 Ferrocytochrome b5 + Oxygen + 2 H+ <=> 5-Dehydroepisterol + 2 Ferricytochrome b5 + 2 H2O (R07491, EC 1.14.19.20). Catalysed by Delta7-sterol 5-desaturase: AQ505_09680, AQ505_15745.
* 3-Oxopropanoate <=> 3-Hydroxypropanoate. 3-Hydroxypropanoate + NADP+ <=> 3-Oxopropanoate + NADPH + H+ (R09289, EC 1.1.1.-). Catalysed by 3-hydroxy acid dehydrogenase / malonic semialdehyde reductase: AQ505_22525.
* Lathosterol <=> 7-Dehydrocholesterol. Lathosterol + 2 Ferrocytochrome b5 + Oxygen + 2 H+ <=> 7-Dehydrocholesterol + 2 Ferricytochrome b5 + 2 H2O (R07215, EC 1.14.19.20). Catalysed by Delta7-sterol 5-desaturase: AQ505_09680, AQ505_15745.
* 3-Oxo-OPC8-CoA <=> OPC6-CoA. OPC6-CoA + Acetyl-CoA <=> CoA + 3-Oxo-OPC8-CoA (R07891, EC 2.3.1.16). Catalysed by acetyl-CoA acyltransferase: AQ505_02890.
* 3-Oxo-OPC6-CoA <=> OPC4-CoA. OPC4-CoA + Acetyl-CoA <=> CoA + 3-Oxo-OPC6-CoA (R07895, EC 2.3.1.16). Catalysed by acetyl-CoA acyltransferase: AQ505_02890.
* 3-Oxo-OPC4-CoA <=> (+)-7-Isojasmonic acid CoA. (+)-7-Isojasmonic acid CoA + Acetyl-CoA <=> CoA + 3-Oxo-OPC4-CoA (R07899, EC 2.3.1.16). Catalysed by acetyl-CoA acyltransferase: AQ505_02890.
* (2S)-Ethylmalonyl-CoA <=> (2R)-Ethylmalonyl-CoA (R09979, EC 5.1.99.1). Catalysed by methylmalonyl-CoA/ethylmalonyl-CoA epimerase: AQ505_19535.
* 2-Oxoglutarate <=> L-Glutamate. L-Glutamate + NADP+ + H2O <=> 2-Oxoglutarate + Ammonia + NADPH + H+ (R00248, EC 1.4.1.13, 1.4.1.3, 1.4.1.4). Catalysed by glutamate dehydrogenase (NAD(P)+): AQ505_05220; glutamate dehydrogenase (NADP+): AQ505_11070; glutamate synthase (NADPH) large chain: AQ505_13950; glutamate synthase (NADPH) small chain: gltD (AQ505_13955).
* D-Erythrose 4-phosphate + Glycerone phosphate <=> Sedoheptulose 1,7-bisphosphate. Sedoheptulose 1,7-bisphosphate <=> Glycerone phosphate + D-Erythrose 4-phosphate (R01829, EC 4.1.2.13). Catalysed by fructose-bisphosphate aldolase, class I: AQ505_08530; fructose-bisphosphate aldolase, class II: AQ505_20930.
* Uroporphyrinogen III <=> Precorrin 2. 2 S-Adenosyl-L-methionine + Uroporphyrinogen III <=> 2 S-Adenosyl-L-homocysteine + Precorrin 2 (R03194, EC 2.1.1.107). Catalysed by uroporphyrin-III C-methyltransferase: AQ505_02660, AQ505_05760.
* trans-Anhydromevalonate 5-phosphate <=> Isopentenyl phosphate. trans-Anhydromevalonate 5-phosphate <=> Isopentenyl phosphate + CO2 (R12895, EC 4.1.1.126). Catalysed by flavin prenyltransferase: AQ505_06795.
* 5-Oxopentanoate <=> Glutarate. 5-Oxopentanoate + NAD+ + H2O <=> Glutarate + NADH + H+ (R02401, EC 1.2.1.20). Catalysed by succinate-semialdehyde dehydrogenase / glutarate-semialdehyde dehydrogenase: AQ505_12585, AQ505_17125, AQ505_17595.
* Glutaryl-CoA <=> Crotonoyl-CoA. Glutaryl-CoA + Electron-transferring flavoprotein <=> Crotonoyl-CoA + Reduced electron-transferring flavoprotein + CO2 (R02488, EC 1.3.8.6). Catalysed by glutaryl-CoA dehydrogenase: AQ505_17485, AQ505_21640.
* 1,4-Dihydroxy-2-naphthoyl-CoA <=> 1,4-Dihydroxy-2-naphthoate. 1,4-Dihydroxy-2-naphthoyl-CoA + H2O <=> 1,4-Dihydroxy-2-naphthoate + CoA (R07262, EC 3.1.2.28). Catalysed by 1,4-dihydroxy-2-naphthoyl-CoA hydrolase: AQ505_00670.
* L-2-Aminoadipate 6-semialdehyde <=> L-2-Aminoadipate (R13037). Catalysed by L-aminoadipate-semialdehyde dehydrogenase: AQ505_01180.
* Hydroxypyruvate <=> D-Glycerate. D-Glycerate + NAD+ <=> Hydroxypyruvate + NADH + H+ (R01388, EC 1.1.1.26). Catalysed by glyoxylate reductase: AQ505_03415.
* Uridine <=> alpha-D-Ribose 1-phosphate. Uridine + Orthophosphate <=> Uracil + alpha-D-Ribose 1-phosphate (R01876, EC 2.4.2.2, 2.4.2.3). Catalysed by uridine phosphorylase: AQ505_13760; purine/pyrimidine-nucleoside phosphorylase: AQ505_21225.
* Demethylmenaquinol <=> Menaquinol. Demethylmenaquinol + S-Adenosyl-L-methionine <=> Menaquinol + S-Adenosyl-L-homocysteine (R09736, EC 2.1.1.163). Catalysed by demethylmenaquinone methyltransferase / 2-methoxy-6-polyprenyl-1,4-benzoquinol methylase: AQ505_22535.
* 4-Hydroxybenzoate + all-trans-Polyprenyl diphosphate <=> 4-Hydroxy-3-polyprenylbenzoate. all-trans-Polyprenyl diphosphate + 4-Hydroxybenzoate <=> 4-Hydroxy-3-polyprenylbenzoate + Diphosphate (R05000, EC 2.5.1.39). Catalysed by 4-hydroxybenzoate polyprenyltransferase: AQ505_22545.
* 4-Hydroxy-3-polyprenylbenzoate <=> 2-Polyprenylphenol. 2-Polyprenylphenol + CO2 <=> 4-Hydroxy-3-polyprenylbenzoate (R04985, EC 4.1.1.98). Catalysed by 4-hydroxy-3-polyprenylbenzoate decarboxylase: AQ505_06930; flavin prenyltransferase: AQ505_06795.
* 2-Methoxy-6-all-trans-polyprenyl-1,4-benzoquinol <=> 5-Methoxy-2-methyl-3-(all-trans-polyprenyl)benzene-1,4-diol. S-Adenosyl-L-methionine + 2-Methoxy-6-all-trans-polyprenyl-1,4-benzoquinol <=> S-Adenosyl-L-homocysteine + 5-Methoxy-2-methyl-3-(all-trans-polyprenyl)benzene-1,4-diol (R09737, EC 2.1.1.201). Catalysed by demethylmenaquinone methyltransferase / 2-methoxy-6-polyprenyl-1,4-benzoquinol methylase: AQ505_22535.
* D-Xylulose <=> D-Xylulose 5-phosphate. ATP + D-Xylulose <=> ADP + D-Xylulose 5-phosphate (R01639, EC 2.7.1.17). Catalysed by xylulokinase: AQ505_13625.
* Cob(II)yrinate a,c diamide <=> Adenosyl cobyrinate a,c diamide. 2 ATP + 2 Cob(II)yrinate a,c diamide + [Reduced NADPH---hemoprotein reductase] <=> 2 Triphosphate + 2 Adenosyl cobyrinate a,c diamide + [Oxidized NADPH---hemoprotein reductase] (R12184, EC 2.5.1.17). Catalysed by cob(I)alamin adenosyltransferase: AQ505_07585.
* Dimethylbenzimidazole <=> N1-(5-Phospho-alpha-D-ribosyl)-5,6-dimethylbenzimidazole. Nicotinate D-ribonucleotide + Dimethylbenzimidazole <=> Nicotinate + N1-(5-Phospho-alpha-D-ribosyl)-5,6-dimethylbenzimidazole + H+ (R04148, EC 2.4.2.21). Catalysed by nicotinate-nucleotide--dimethylbenzimidazole phosphoribosyltransferase: AQ505_07930.
* N1-(5-Phospho-alpha-D-ribosyl)-5,6-dimethylbenzimidazole <=> alpha-Ribazole. N1-(5-Phospho-alpha-D-ribosyl)-5,6-dimethylbenzimidazole + H2O <=> alpha-Ribazole + Orthophosphate (R04594, EC 3.1.3.73). Catalysed by alpha-ribazole phosphatase: AQ505_07920.
* Adenosine-GDP-cobinamide + alpha-Ribazole <=> Cobamide coenzyme. Cobamide coenzyme + GMP <=> Adenosine-GDP-cobinamide + alpha-Ribazole (R05223, EC 2.7.8.26). Catalysed by adenosylcobinamide-GDP ribazoletransferase: AQ505_07925.
* (GlcA)2 (GlcNAc)2 (S)2 <=> (GlcA)2 (GlcNAc)1 (S)2. G13038 + H2O <=> G13039 + N-Acetyl-D-glucosamine (R07816, EC 3.2.1.50). Catalysed by alpha-N-acetylglucosaminidase: AQ505_11670.
* (3S)-3-Hydroxyadipyl-CoA <=> 3-Oxoadipyl-CoA. (3S)-3-Hydroxyadipyl-CoA + NAD+ <=> 3-Oxoadipyl-CoA + NADH + H+ (R06941, EC 1.1.1.157). Catalysed by 3-hydroxybutyryl-CoA dehydrogenase: AQ505_09395.
* 3-Oxoadipyl-CoA <=> Succinyl-CoA. Succinyl-CoA + Acetyl-CoA <=> CoA + 3-Oxoadipyl-CoA (R00829, EC 2.3.1.16). Catalysed by acetyl-CoA acyltransferase: AQ505_02890.
* Coproporphyrin III <=> Fe-coproporphyrin III. Fe-coproporphyrin III + 2 H+ <=> Coproporphyrin III + Fe2+ (R11329, EC 4.99.1.9). Catalysed by protoporphyrin/coproporphyrin ferrochelatase: AQ505_03495.
* Coenzyme M 7-mercaptoheptanoylthreonine-phosphate heterodisulfide <=> Coenzyme B + Coenzyme M. Coenzyme M 7-mercaptoheptanoylthreonine-phosphate heterodisulfide + Dihydromethanophenazine <=> Coenzyme B + Coenzyme M + Methanophenazine (R04540, EC 1.8.98.1). Catalysed by heterodisulfide reductase subunit D: AQ505_23080.
* Anthraniloyl-CoA <=> 2-Methylquinolin-4-ol. Anthraniloyl-CoA + 2 Malonyl-CoA <=> 2-Methylquinolin-4-ol + 3 CO2 + 3 CoA (R12049, EC 2.3.1.-). Catalysed by acyl carrier protein: AQ505_01000, AQ505_19170, AQ505_24745.
* Indoleglycerol phosphate <=> Indole. Indoleglycerol phosphate <=> Indole + D-Glyceraldehyde 3-phosphate (R02340, EC 4.2.1.20). Catalysed by tryptophan synthase alpha chain: AQ505_06205; tryptophan synthase beta chain: AQ505_06200.
* Acetate <=> Acetyl phosphate. ATP + Acetate <=> ADP + Acetyl phosphate (R00315, EC 2.7.2.1). Catalysed by acetate kinase: AQ505_12560, AQ505_17145.
* Acetate <=> Acetyl-CoA. ATP + Acetate + CoA <=> AMP + Diphosphate + Acetyl-CoA (R00235, EC 6.2.1.1). Catalysed by acetyl-CoA synthetase: AQ505_03860.
* L-Gulonate <=> L-Gulono-1,4-lactone. L-Gulono-1,4-lactone + H2O <=> L-Gulonate (R02933, EC 3.1.1.17). Catalysed by gluconolactonase: AQ505_15275.
* 5,10-Methylenetetrahydrofolate <=> 5-Methyltetrahydrofolate. 5-Methyltetrahydrofolate + NAD+ <=> 5,10-Methylenetetrahydrofolate + NADH + H+ (R07168, EC 1.5.1.54). Catalysed by methylenetetrahydrofolate reductase (NADH): AQ505_02555.
* 2-Oxo-3-hydroxy-4-phosphobutanoate <=> O-Phospho-4-hydroxy-L-threonine. O-Phospho-4-hydroxy-L-threonine + 2-Oxoglutarate <=> 2-Oxo-3-hydroxy-4-phosphobutanoate + L-Glutamate (R05085, EC 2.6.1.52). Catalysed by phosphoserine aminotransferase: AQ505_09160, AQ505_21830.
* 3-Amino-2-oxopropyl phosphate <=> Pyridoxine phosphate. 3-Amino-2-oxopropyl phosphate + 1-Deoxy-D-xylulose 5-phosphate <=> Pyridoxine phosphate + Orthophosphate + 2 H2O (R05838, EC 2.6.99.2). Catalysed by pyridoxine 5-phosphate synthase: AQ505_03185.
* Pyridoxine phosphate <=> Pyridoxal phosphate. Pyridoxine phosphate + Oxygen <=> Hydrogen peroxide + Pyridoxal phosphate (R00278, EC 1.4.3.5). Catalysed by pyridoxamine 5'-phosphate oxidase: AQ505_09400.
* D-Glyceraldehyde 3-phosphate <=> 3-Phospho-D-glycerate. D-Glyceraldehyde 3-phosphate + NADP+ + H2O <=> 3-Phospho-D-glycerate + NADPH + H+ (R01058, EC 1.2.1.9). Catalysed by glyceraldehyde-3-phosphate dehydrogenase (NADP+): AQ505_14760.
* IMP <=> Inosine. IMP + H2O <=> Inosine + Orthophosphate (R01126, EC 3.1.3.5). Catalysed by 5'-nucleotidase: AQ505_13740, AQ505_14750; 5'/3'-nucleotidase: AQ505_03940.
* AMP <=> Adenosine. AMP + H2O <=> Adenosine + Orthophosphate (R00183, EC 3.1.3.5). Catalysed by 5'-nucleotidase: AQ505_13740, AQ505_14750; 5'/3'-nucleotidase: AQ505_03940.
* Inosine <=> Hypoxanthine. Inosine + Orthophosphate <=> Hypoxanthine + alpha-D-Ribose 1-phosphate (R01863, EC 2.4.2.1). Catalysed by purine-nucleoside phosphorylase: AQ505_23415; purine/pyrimidine-nucleoside phosphorylase: AQ505_21225.
* Thiamin monophosphate <=> Thiamine. Thiamin monophosphate + H2O <=> Thiamine + Orthophosphate (R02135, EC 3.1.3.1, 3.1.3.100). Catalysed by alkaline phosphatase: AQ505_17965; ribosome biogenesis GTPase / thiamine phosphate phosphatase: AQ505_02530.
* 2-trans,6-trans-Farnesal <=> Farnesoic acid. 2-trans,6-trans-Farnesal + NAD+ + H2O <=> Farnesoic acid + NADH + H+ (R08146, EC 1.2.1.3). Catalysed by aldehyde dehydrogenase (NAD+): AQ505_00595, AQ505_18645.
* 5-Hydroxyisourate <=> 5-Hydroxy-2-oxo-4-ureido-2,5-dihydro-1H-imidazole-5-carboxylate. 5-Hydroxyisourate + H2O <=> 5-Hydroxy-2-oxo-4-ureido-2,5-dihydro-1H-imidazole-5-carboxylate (R06601, EC 3.5.2.17). Catalysed by 5-hydroxyisourate hydrolase: AQ505_07055, AQ505_16360, AQ505_16660, AQ505_16915.
* L-Threonine <=> 2-Oxobutanoate. L-Threonine <=> 2-Oxobutanoate + Ammonia (R00996, EC 4.3.1.19). Catalysed by threonine dehydratase: AQ505_04365.
* (Gal)1 (GlcNAc)2 (S)1 <=> (Gal)1 (GlcNAc)1 (S)1. G13074 + H2O <=> G01391 + N-Acetyl-D-glucosamine (R07809, EC 3.2.1.52). Catalysed by hexosaminidase: AQ505_03280, AQ505_06550, AQ505_06635, AQ505_06775, AQ505_11280, AQ505_11520, AQ505_13190, AQ505_14450, AQ505_15220, AQ505_18315, AQ505_19305, AQ505_21870, AQ505_22350, AQ505_22355.
* (Gal)1 (GlcNAc)2 (S)2 <=> (Gal)1 (GlcNAc)1 (S)1. G13073 + H2O <=> G01391 + N-Acetyl-D-glucosamine 6-sulfate (R07810, EC 3.2.1.52). Catalysed by hexosaminidase: AQ505_03280, AQ505_06550, AQ505_06635, AQ505_06775, AQ505_11280, AQ505_11520, AQ505_13190, AQ505_14450, AQ505_15220, AQ505_18315, AQ505_19305, AQ505_21870, AQ505_22350, AQ505_22355.
* 7,8-Dihydroneopterin 3'-triphosphate <=> 6-Pyruvoyltetrahydropterin. 7,8-Dihydroneopterin 3'-triphosphate <=> 6-Pyruvoyltetrahydropterin + Triphosphate (R04286, EC 4.2.3.12). Catalysed by 6-pyruvoyltetrahydropterin/6-carboxytetrahydropterin synthase: AQ505_01230, AQ505_25625.
* Ammonia <=> L-Glutamine. ATP + L-Glutamate + Ammonia <=> ADP + Orthophosphate + L-Glutamine (R00253, EC 6.3.1.2). Catalysed by glutamine synthetase: AQ505_06400, AQ505_20515.
* N-Acetylornithine <=> L-Ornithine. N-Acetylornithine + H2O <=> Acetate + L-Ornithine (R00669, EC 3.5.1.16). Catalysed by acetylornithine deacetylase: AQ505_00935, AQ505_18440.
* L-Arginine <=> L-Ornithine + Urea. L-Arginine + H2O <=> L-Ornithine + Urea (R00551, EC 3.5.3.1). Catalysed by arginase: AQ505_17455.
* D-glycero-beta-D-manno-Heptose 1,7-bisphosphate <=> D-glycero-beta-D-manno-Heptose 1-phosphate. D-glycero-beta-D-manno-Heptose 1,7-bisphosphate + H2O <=> D-glycero-beta-D-manno-Heptose 1-phosphate + Orthophosphate (R05647, EC 3.1.3.82). Catalysed by D-glycero-D-manno-heptose 1,7-bisphosphate phosphatase: AQ505_13940.

This pathway is Metabolic pathways - Pedobacter sp. PACM 27299.
KEGG pathway pep01100
